RNA polymerase - Aeromonas hydrophila AH10
KEGG pathway ahi03020
Organism: Aeromonas hydrophila AH10 (Prokaryotes > Bacteria > other Gammaproteobacteria > Aeromonas)
The steps and any description are KEGG's general ones. This genome's genes are matched to them by orthology.
Class: Genetic Information Processing > Transcription

Genes:
* rpoB (VU14_01520): DNA-directed RNA polymerase subunit beta [K03043; EC 2.7.7.6]
* VU14_01525: DNA-directed RNA polymerase subunit beta' [K03046; EC 2.7.7.6]
* VU14_20825: DNA-directed RNA polymerase subunit alpha [K03040; EC 2.7.7.6]
* rpoZ (VU14_00400): DNA-directed RNA polymerase subunit omega [K03060; EC 2.7.7.6]
